# Naphthalene degradation - Corynebacterium pseudotuberculosis I19
KEGG pathway cpx00626
Organism: Corynebacterium pseudotuberculosis I19 (Prokaryotes > Bacteria > Actinomycetota > Corynebacterium)
Projected from a reference pathway through KEGG orthologs, so not all of it need apply to this organism.
Class: Metabolism > Xenobiotics biodegradation and metabolism

Reactions:
  1-Hydroxymethylnaphthalene => 1-Naphthaldehyde. 1-Hydroxymethylnaphthalene + NAD+ <=> 1-Naphthaldehyde + NADH + H+ (R06917, EC 1.1.1.1). Catalysed by alcohol dehydrogenase, propanol-preferring: adhP (CPI19_09570).
  (2-Naphthyl)methanol => 2-Naphthaldehyde. (2-Naphthyl)methanol + NAD+ <=> 2-Naphthaldehyde + NADH + H+ (R06927, EC 1.1.1.1). Catalysed by alcohol dehydrogenase, propanol-preferring: adhP.
